Alanine, aspartate and glutamate metabolism in Helicobacter pylori 83
Subsystem of 585538.3 (emmamglass/PATHGENN), a genome-scale metabolic model of Helicobacter pylori 83. It holds 14 reactions and 14 genes.
The model file names no subsystems; reactions are grouped by the subsystem or pathway that their identifiers have in BiGG, VMH, KEGG or MetaCyc, so a group may be only a fragment of its pathway.
The model names genes by KEGG entries, such as hpx:HMPREF0462_0067. These are probably homologs, not this organism's own genes.

reaction | equation | compartment | EC | gene rule | PMID
(S)-1-Pyrroline-5-Carboxylate:Nadp+ Oxidoreductase | 1-Pyrroline-5-carboxylate + 2 H2O + NADP <=> NADPH + L-Glutamate + H+ | cytosol | 1.5.1.12 | hpx:HMPREF0462_0067 | -
1-Pyrroline-5-Carboxylate Dehydrogenase | 2 H2O + NAD + 1-Pyrroline-5-carboxylate <=> NADH + L-Glutamate + H+ | cytosol | 1.5.1.12 | hpx:HMPREF0462_0067 | -
GOGAT | NADP + 2 L-Glutamate <=> NADPH + 2-Oxoglutarate + L-Glutamine + H+ | cytosol | 1.4.1.13 | fpe:Ferpe_2010 | -
Glutamate Dehydrogenase 2 | H2O + NADP + L-Glutamate <=> NADPH + NH3 + 2-Oxoglutarate + H+ | cytosol | 1.4.1.3, 1.4.1.4 | fpe:Ferpe_2010 or hpx:HMPREF0462_1088 | -
2-oxoglutarate-glutamate aminotransferase | 2-Oxoglutarate + L-Aspartate <=> Oxaloacetate + L-Glutamate | cytosol | 2.6.1.1 | hpx:HMPREF0462_0731 | -
Glutamate-Ammonia Ligase | ATP + NH3 + L-Glutamate => ADP + Phosphate + L-Glutamine + H+ | cytosol | 6.3.1.2 | hpx:HMPREF0462_0909 | -
GLUN | H2O + L-Glutamine => NH3 + L-Glutamate | cytosol | 3.5.1.2, 3.5.1.38, 6.3.5.4 | haxi:HAALTHF_04080n or hpx:HMPREF0462_1251 or hpx:HMPREF0462_0970 | -
Glucosamine--Fructose-6-Phosphate Aminotransferase (Isomerizing) | L-Glutamine + D-fructose-6-phosphate <=> L-Glutamate + D-Glucosamine phosphate | cytosol | 2.6.1.16 | hpx:HMPREF0462_1529 | -
2-Oxosuccinamate amidohydrolase | 2-Oxosuccinamate + H2O <=> NH3 + Oxaloacetate | cytosol | 3.5.1.-, 3.5.1.3 | hpx:HMPREF0462_0366 | -
2-Oxoglutaramate amidohydrolase | 2-Oxoglutaramate + H2O <=> NH3 + 2-Oxoglutarate | cytosol | 3.5.1.-, 3.5.1.111, 3.5.1.3 | hpx:HMPREF0462_0366 | -
ASNN | L-Asparagine + H2O => NH3 + L-Aspartate | cytosol | 3.5.1.1, 3.5.1.38 | hpx:HMPREF0462_0689 | -
L-Aspartate ammonia-lyase | L-Aspartate <=> NH3 + Fumarate | cytosol | 3.5.1.38, 4.3.1.1 | hpx:HMPREF0462_0708 | -
Alanine--Glyoxylate Aminotransferase | L-Alanine + Glyoxalate <=> Pyruvate + Glycine | cytosol | 2.6.1.44 | psyc:DABAL43B_1131 | -
L-Alanine:NAD+ oxidoreductase (deaminating) | H2O + NAD + L-Alanine <=> NADH + NH3 + Pyruvate + H+ | cytosol | 1.4.1.1 | hpx:HMPREF0462_1539 | -